One subsystem of AGORA2 Streptococcus agalactiae CCUG 91, a genome-scale metabolic model of Streptococcus agalactiae CCUG 91, version 2.01: 16 reactions and 25 genes.

1. ATP:erythritol 4-phosphotransferase
   ATP + Erythritol <=> ADP + D-Erythritol 4-phosphate  (cytosol)
   Genes: WP_000093523.1 or SAG0049_RS116580

2. Fructose-2, 6-Bisphosphate 2-Phosphatase, EC 3.1.3.46
   beta-D-fructofuranose 2,6-bisphosphate(4-) + H2O => D-Fructose 6-phosphate + phosphate  (cytosol)
   Genes: SAG0049_RS118025

3. ADP:D-fructose-6-phosphate 1-phosphotransferase
   ADP + D-Fructose 6-phosphate <=> AMP + D-Fructose 1,6-bisphosphate + H+  (cytosol)
   Genes: SAG0049_RS111590 or WP_000065863.1

4. ITP:D-fructose-6-phosphate 1-phosphotransferase
   D-Fructose 6-phosphate + ITP(3-) <=> D-Fructose 1,6-bisphosphate + H+ + IDP(3-)  (cytosol)
   Genes: SAG0049_RS116865

5. D-Fructose-6-phosphate D-erythrose-4-phosphate-lyase, EC 4.1.2.22
   D-Fructose 6-phosphate + phosphate => Acetyl phosphate + D-Erythrose 4-phosphate + H2O  (cytosol)
   Genes: SAG0049_RS116730

6. Mannose-6-Phosphate Isomerase, EC 5.3.1.8
   D-Mannose 6-phosphate <=> D-Fructose 6-phosphate  (cytosol)
   Genes: SAG0049_RS112975 or SAG0049_RS112805 or WP_001294263.1

7. UTP:D-Fructose-6-Phosphate 1-Phosphotransferase
   D-Fructose 6-phosphate + UTP => D-Fructose 1,6-bisphosphate + H+ + UDP  (cytosol)
   Genes: SAG0049_RS116865

8. Fucokinase, EC 2.7.1.52
   ATP + L-fucose => ADP + L-Fucose 1-phosphate + H+  (cytosol)
   Genes: WP_000640758.1 or SAG0049_RS117955

9. Rhamnulose-1-phosphate aldolase, EC 4.1.2.19
   L-Rhamnulose 1-phosphate <=> Dihydroxyacetone phosphate + (S)-lactaldehyde  (cytosol)
   Genes: SAG0049_RS116730

10. D-Fructose 1-Phosphate D-Glyceraldehyde-3-Phosphate-Lyase, EC 4.1.2.13
   D-Fructose 1-phosphate <=> Dihydroxyacetone phosphate + D-Glyceraldehyde  (cytosol)
   Genes: SAG0049_RS111630

11. Triokinase, EC 2.7.1.28
   ATP + D-Glyceraldehyde => ADP + Glyceraldehyde 3-phosphate + H+  (cytosol)
   Genes: SAG0049_RS115010 or WP_000869908.1 or SAG0049_RS117370 or SAG0049_RS119450 or SAG0049_RS0111140

12. salicylaldehyde:NAD+ oxidoreductase
   H2O + NAD+ + Salicylaldehyde <=> 2 H+ + NADH + Salicylic acid, o-Hydroxybenzoic acid  (cytosol)
   Genes: WP_000542446.1 or SAG0049_RS115105

13. xylose isomerase, EC 5.3.1.5
   D-glucose <=> D-Fructose  (cytosol)
   Genes: QOR44_RS02235 or SAG0049_RS121410

14. Hexokinase (D-Fructose:ATP), EC 2.7.1.1, 2.7.1.4
   ATP + D-Fructose => ADP + D-Fructose 6-phosphate + H+  (cytosol)
   Genes: WP_000164273.1 or SAG0049_RS112800

15. Ketohexokinase, EC 2.7.1.3
   ATP + D-Fructose => ADP + D-Fructose 1-phosphate + H+  (cytosol)
   Genes: SAG0049_RS118830

16. UTP:D-Tagatose 6-phosphate 1-phosphotransferase
   D-Tagatose 6-phosphate + UTP <=> H+ + D-Tagatose 1,6-biphosphate + UDP  (cytosol)
   Genes: SAG0049_RS116865

Genes: SAG0049_RS111590, WP_000065863.1, WP_000093523.1, SAG0049_RS116580, SAG0049_RS116730, SAG0049_RS111630, SAG0049_RS118025, WP_000640758.1, SAG0049_RS117955, WP_000164273.1, SAG0049_RS112800, SAG0049_RS116865, SAG0049_RS118830, SAG0049_RS112975, SAG0049_RS112805, WP_001294263.1, WP_000542446.1, SAG0049_RS115105, SAG0049_RS115010, WP_000869908.1, SAG0049_RS117370, SAG0049_RS119450, SAG0049_RS0111140, QOR44_RS02235, SAG0049_RS121410

Subsystem: Fructose and mannose metabolism